Pyruvate metabolism in Acinetobacter baumannii AB 909 05
Subsystem of AGORA2 Acinetobacter baumannii AB 909 05, a genome-scale metabolic model of Acinetobacter baumannii AB 909 05, version 2.01. It holds 18 reactions and 27 genes.

- Aminoacetaldehyde + H2O + NAD+ ⇌ Glycine + 2 H+ + NADH in the cytosol. aldehyde dehydrogenase (aminoacetaldehyde, nad[c]) (EC 1.2.1.3), encoded by B767_RS0107655 or B767_RS0118110 or B767_RS0118835 or B767_RS0105360 or B767_RS0102430 or B767_RS0105120.
- Acetate + ATP ⇌ Acetyl phosphate + ADP in the cytosol. acetate kinase (EC 2.7.2.1), encoded by B767_RS0119005.
- Acetyl-CoA + phosphate ⇌ Acetyl phosphate + CoA in the cytosol. phosphotransacetylase (EC 2.3.1.8), encoded by B767_RS0119000.
- CO2 + NADH + Succinyl-CoA → 2-Oxoglutarate + CoA + NAD+ in the cytosol. 2-Oxogluterate synthase (EC 1.2.4.2, 1.8.1.4, 2.3.1.61), encoded by B767_RS0105770 or B767_RS0105780 or B767_RS0105775.
- D-Glyceraldehyde + H+ + NADH ⇌ Glycerol + NAD+ in the cytosol. alcohol dehydrogenase (glycerol) (EC 1.1.1.1), encoded by B767_RS0119495 or B767_RS0117850 or B767_RS0118095 or B767_RS0105695 or B767_RS0118205 or B767_RS0105065.
- 2 Ferricytochrome c + L-lactate → 2 Ferrocytochrome C + 2 H+ + Pyruvate in the cytosol. L-Lactate dehydrogenase, irreversible, encoded by B767_RS0115770.
- D-lactate + NAD+ ⇌ H+ + NADH + Pyruvate in the cytosol. D-Lactate Dehydrogenase (EC 1.1.1.28), encoded by B767_RS0115775.
- H+ + Pyruvate → Acetaldehyde + CO2 in the cytosol. pyruvate decarboxylase (EC 4.1.1.1), encoded by B767_RS0105350.
- Acetaldehyde + CoA + NAD+ ⇌ Acetyl-CoA + H+ + NADH in the cytosol. acetaldehyde dehydrogenase (acetylating) (EC 1.2.1.10), no gene assigned.
- Acetyl-CoA + Carboxybiotin-carboxyl-carrier protein → Holocarboxylase (biotin covalent bound to Lys residue of apoC) + Malonyl-CoA in the cytosol. Acetyl-CoA:carbon-dioxide ligase (ADP-forming) (EC 6.4.1.2), encoded by B767_RS0104345 and B767_RS0112545.
- L-lactate + Ubiquinone-8 → Pyruvate + Ubiquinol-8 in the cytosol. L-Lactate dehydrogenase (ubiquinone) (EC 1.1.2.3), encoded by B767_RS0115770.
- L-lactate + Menaquinone 8 → Menaquinol 8 + Pyruvate in the cytosol. L-Lactate dehydrogenase (menaquinone) (EC 1.1.2.3), encoded by B767_RS0115770.
- L-malate + NADP+ → CO2 + NADPH + Pyruvate in the cytosol. Malic Enzyme (NADP) (EC 1.1.1.40), encoded by B767_RS0107600 or B767_RS0110740.
- H+ + Oxaloacetate + phosphate ⇌ CO2 + H2O + Phosphoenolpyruvate in the cytosol. phosphoenolpyruvate carboxylase, reversible (EC 4.1.1.31), encoded by B767_RS0119425.
- 2 Ferricytochrome c + D-lactate → 2 Ferrocytochrome C + 2 H+ + Pyruvate in the cytosol. D-Lactate dehydrogenase irreversible (EC 1.1.2.4, 1.1.2.5), encoded by B767_RS0115775.
- H2O + (R)-S-lactoylglutathionate(1-) → Reduced glutathione + H+ + D-lactate in the cytosol. Hydroxyacylglutathione Hydrolase (EC 3.1.2.6), encoded by B767_RS0101025.
- Reduced glutathione + methylglyoxal → (R)-S-lactoylglutathionate(1-) in the cytosol. Lactoylglutathione Lyase (EC 4.4.1.5), encoded by B767_RS0105240.
- D-lactate + Ubiquinone-8 → Pyruvate + Ubiquinol-8 in the cytosol. D-lactate dehydrogenase (EC 1.1.2.4), encoded by B767_RS0115775.